Cholesterol metabolism in Bacillus nealsonii AAU1
Subsystem of AGORA 1.03 Bacillus nealsonii AAU1, a genome-scale metabolic model of Bacillus nealsonii AAU1. It holds 3 reactions and 5 genes.

1. Dimethylallyltranstransferase, EC 2.5.1.1
   Dimethylallyl diphosphate + Isopentenyl diphosphate -> Geranyl diphosphate + Diphosphate  (cytosol)
   Genes: unknown gene and (g.31084.CDS.2987 or g.31084.CDS.697) and unknown genes

2. Geranyltranstransferase, EC 2.5.1.10
   Geranyl diphosphate + Isopentenyl diphosphate -> Farnesyl diphosphate + Diphosphate  (cytosol)
   Genes: (g.31084.CDS.2987 or g.31084.CDS.697) and unknown genes

3. Farnesyltranstransferase, EC 2.5.1.29
   Farnesyl diphosphate + Isopentenyl diphosphate -> 2-trans,6-trans,10-trans-geranylgeranyl diphosphate(3-) + Diphosphate  (cytosol)
   Genes: (g.31084.CDS.2846 or g.31084.CDS.106) or g.31084.CDS.956

Genes: g.31084.CDS.2987, g.31084.CDS.697, g.31084.CDS.2846, g.31084.CDS.106, g.31084.CDS.956